Cardiolipin Biosynthesis CL(a-13:0/14:0/17:0/i-22:0) (SMP0675166)

Organism: Rattus norvegicus
Category: Metabolite Pathway / Metabolic
Propagated by homology from SMP0230602

Description
Cardiolipin (CL) is an important component of the inner mitochondrial membrane where it constitutes about 20% of the total lipid composition. It is essential for the optimal function of numerous enzymes that are involved in mitochondrial energy metabolism (Wikipedia). Cardiolipin biosynthesis occurs mainly in the mitochondria, but there also exists an alternative synthesis route for CDP-diacylglycerol that takes place in the endoplasmic reticulum. This second route may supplement this pathway. All membrane-localized enzymes are coloured dark green in the image. First, dihydroxyacetone phosphate (or glycerone phosphate) from glycolysis is used by the cytosolic enzyme glycerol-3-phosphate dehydrogenase [NAD(+)] to synthesize sn-glycerol 3-phosphate. Second, the mitochondrial outer membrane enzyme glycerol-3-phosphate acyltransferase esterifies an acyl-group to the sn-1 position of sn-glycerol 3-phosphate to form 1-acyl-sn-glycerol 3-phosphate (lysophosphatidic acid or LPA). Third, the enzyme 1-acyl-sn-glycerol-3-phosphate acyltransferase converts LPA into phosphatidic acid (PA or 1,2-diacyl-sn-glycerol 3-phosphate) by esterifying an acyl-group to the sn-2 position of the glycerol backbone. PA is then transferred to the inner mitochondrial membrane to continue cardiolipin synthesis. Fourth, magnesium-dependent phosphatidate cytidylyltransferase catalyzes the conversion of PA into CDP-diacylglycerol. Fifth, CDP-diacylglycerol--glycerol-3-phosphate 3-phosphatidyltransferase synthesizes phosphatidylglycerophosphate (PGP). Sixth, phosphatidylglycerophosphatase and protein-tyrosine phosphatase dephosphorylates PGP to form phosphatidylglycerol (PG). Last, cardiolipin synthase catalyzes the synthesis of cardiolipin by transferring a phosphatidyl group from a second CDP-diacylglycerol to PG. It requires a divalent metal cation cofactor.

References
PMID 15057822, PMID 22673903, PMID 15489334, PMID 15632090